# Glycerophospholipid metabolism - Shewanella sp. LC6
KEGG pathway shen00564
Organism: Shewanella sp. LC6 (Prokaryotes > Bacteria > other Gammaproteobacteria > Alteromonadales)
Projected from a reference pathway through KEGG orthologs, so not all of it need apply to this organism.
Only part of this genome's gene assignments is listed here.
Class: Metabolism > Lipid metabolism

Reactions
* CDP-diacylglycerol => Phosphatidylserine. CDP-diacylglycerol + L-Serine <=> CMP + Phosphatidylserine (R01800, EC 2.7.8.8). Catalysed by CDP-diacylglycerol---serine O-phosphatidyltransferase: pssA (FJD32_012330).
* sn-Glycerol 3-phosphate => 1-Acyl-sn-glycerol 3-phosphate. sn-Glycerol 3-phosphate + Acyl-CoA <=> 1-Acyl-sn-glycerol 3-phosphate + CoA (R00851, EC 2.3.1.15). Catalysed by glycerol-3-phosphate O-acyltransferase: plsB (FJD32_021970).

Modules complete in this genome
* Phosphatidylethanolamine (PE) biosynthesis, PA => PS => PE (M00093)
